Pathway: Homologous recombination - Pseudomonas oryzihabitans USDA-ARS-USMARC-56511
KEGG pathway por03440
Organism: Pseudomonas oryzihabitans USDA-ARS-USMARC-56511 (Prokaryotes > Bacteria > other Gammaproteobacteria > Pseudomonas)
Derived from the reference map by orthology, which does not show that the pathway is active here.
Class: Genetic Information Processing > Replication and repair

[Genes]
APT59_17605: single-stranded-DNA-specific exonuclease RecJ [K07462; EC 3.1.-.-]
APT59_02210: single-stranded DNA-binding protein [K03111]
APT59_00150: DNA replication/repair protein RecF [K03629]
APT59_04480: DNA repair protein RecO [K03584]
recR (APT59_09235): recombination protein RecR [K06187]
APT59_06330: DNA recombination/repair protein RecA [K03553]
APT59_00725: DNA polymerase I [K02335; EC 2.7.7.7]
APT59_14520: Holliday junction ATP-dependent DNA helicase RuvA [K03550]
ruvB (APT59_14515): ATP-dependent DNA helicase RuvB [K03551; EC 5.6.2.4]
APT59_14525: crossover junction endodeoxyribonuclease RuvC [K01159; EC 3.1.21.10]
APT59_01125: ATP-dependent DNA helicase RecG [K03655; EC 5.6.2.4]
APT59_17745: exodeoxyribonuclease V subunit beta [K03582; EC 3.1.11.5]
APT59_17750: exodeoxyribonuclease V subunit gamma [K03583; EC 3.1.11.5]
APT59_17740: exodeoxyribonuclease V subunit alpha [K03581; EC 3.1.11.5]
APT59_06195: DNA polymerase III subunit alpha [K02337; EC 2.7.7.7]
APT59_00145: DNA polymerase III subunit beta [K02338; EC 2.7.7.7]
APT59_09225: hypothetical protein [K02343; EC 2.7.7.7]
APT59_05310: DNA polymerase III subunit delta [K02340; EC 2.7.7.7]
APT59_15810: DNA polymerase III subunit delta' [K02341; EC 2.7.7.7]
APT59_10915: DNA polymerase III subunit epsilon [K02342; EC 2.7.7.7]
APT59_18540: DNA polymerase III subunit epsilon [K02342; EC 2.7.7.7]
APT59_05050: DNA polymerase III subunit chi [K02339; EC 2.7.7.7]
APT59_03095: primosomal protein N' [K04066; EC 5.6.2.4]
